AGORA2 Streptococcus mutans TCI 96: O-glycan degradation
Organism: Streptococcus mutans TCI 96
5 reactions and 2 genes.

- CMP-N-acetyl-beta-neuraminate(2-) + ganglioside GM1 <=> CMP + GD1b + H+ in the cytosol. GD1b synthase, encoded by K5M_RS0102425.
- N-Acetyl-D-galactosaminyl-1,4-beta-N-acetylneuraminyl-2,3-alpha-D- galactosyl-1,4-beta-D-glucosylceramide + CMP-N-acetyl-beta-neuraminate(2-) <=> CMP + GD2 + H+ in the cytosol. GD2 synthase, encoded by K5M_RS0102425.
- CMP-N-acetyl-beta-neuraminate(2-) + GT1a <=> CMP + GQ1 + H+ in the cytosol. GQ1 synthase, encoded by K5M_RS0102425.
- CMP-N-acetyl-beta-neuraminate(2-) + N-acetylneuraminosyl-D-galactosyl-N-acetyl-D-galactosaminyl-(N-acetylneuraminosyl)-D-galactosyl-D-glucosylceramide dianion <=> CMP + GT1b + H+ in the cytosol. GT1b synthase, encoded by K5M_RS0102425.
- GT1b + H2O => N-acetylneuraminate + GD1b in the cytosol. Sialidase, Cytosol (Neu2), encoded by K5M_RS0104200. MetaNetX MNXR85310.

Genes: K5M_RS0102425, K5M_RS0104200